Cardiolipin Biosynthesis CL(i-12:0/i-20:0/a-15:0/i-24:0)[rac] (PW614722)

Organism: Bos taurus
Category: Metabolic
Propagated by homology from PW500626

Reactions among these elements:
1. Dihydroxyacetone phosphate + NADH => Glycerol 3-phosphate + NAD; catalyst: Glycerol-3-phosphate dehydrogenase [NAD(+)], cytoplasmic (GPD1)
2. Isododecanoyl-CoA + Glycerol 3-phosphate => Coenzyme A + LysoPA(i-12:0/0:0); catalyst: Glycerol-3-phosphate acyltransferase
3. LysoPA(i-12:0/0:0) + Isoeicosanoyl-CoA => PA(i-12:0/i-20:0) + Coenzyme A; catalyst: 1-Acyl-sn-glycerol-3-phosphate acyltransferase epsilon
4. Cytidine triphosphate + PA(i-12:0/i-20:0) => Pyrophosphate + CDP-DG(i-12:0/i-20:0); catalyst: Phosphatidate cytidylyltransferase 2
5. CDP-DG(i-12:0/i-20:0) + Glycerol 3-phosphate => PGP(i-12:0/i-20:0) + Cytidine monophosphate; catalyst: CDP-diacylglycerol--glycerol-3-phosphate 3-phosphatidyltransferase, mitochondrial

Proteins:
Glycerol-3-phosphate dehydrogenase [NAD(+)], cytoplasmic (GPD1, Q5EA88); Glycerol-3-phosphate dehydrogenase [NAD(+)], cytoplasmic (GPD1, Q2HJE6); Phosphatidate cytidylyltransferase 2 (CDS2, A0JNC1); CDP-diacylglycerol--glycerol-3-phosphate 3-phosphatidyltransferase, mitochondrial (PGS1, Q2KJ28); Glycerol-3-phosphate acyltransferase; 1-Acyl-sn-glycerol-3-phosphate acyltransferase epsilon; Phosphatidylglycerophosphatase and protein-tyrosine phosphatase 1; Cardiolipin synthase

Genes in the diagram:
GPAM, AGPAT4, PTPMT1, CRLS1

Metabolites:
CDP-DG(a-15:0/i-24:0); CDP-DG(i-12:0/i-20:0); Coenzyme A; Cytidine monophosphate; Cytidine triphosphate; Dihydroxyacetone phosphate; Glycerol 3-phosphate; Hydrogen Ion; Isododecanoyl-CoA; Isoeicosanoyl-CoA; LysoPA(i-12:0/0:0); NAD; NADH; PA(i-12:0/i-20:0); PG(16:0/16:0); PGP(i-12:0/i-20:0); Phosphate; Pyrophosphate; Water

Description:
Cardiolipin (CL) is an important component of the inner mitochondrial membrane where it constitutes about 20% of the total lipid composition. It is essential for the optimal function of numerous enzymes that are involved in mitochondrial energy metabolism (Wikipedia). Cardiolipin biosynthesis occurs mainly in the mitochondria, but there also exists an alternative synthesis route for CDP-diacylglycerol that takes place in the endoplasmic reticulum. This second route may supplement this pathway. All membrane-localized enzymes are coloured dark green in the image. First, dihydroxyacetone phosphate (or glycerone phosphate) from glycolysis is used by the cytosolic enzyme glycerol-3-phosphate dehydrogenase [NAD(+)] to synthesize sn-glycerol 3-phosphate. Second, the mitochondrial outer membrane enzyme glycerol-3-phosphate acyltransferase esterifies an acyl-group to the sn-1 position of sn-glycerol 3-phosphate to form 1-acyl-sn-glycerol 3-phosphate (lysophosphatidic acid or LPA). Third, the enzyme 1-acyl-sn-glycerol-3-phosphate acyltransferase converts LPA into phosphatidic acid (PA or 1,2-diacyl-sn-glycerol 3-phosphate) by esterifying an acyl-group to the sn-2 position of the glycerol backbone. PA is then transferred to the inner mitochondrial membrane to continue cardiolipin synthesis. Fourth, magnesium-dependent phosphatidate cytidylyltransferase catalyzes the conversion of PA into CDP-diacylglycerol. Fifth, CDP-diacylglycerol--glycerol-3-phosphate 3-phosphatidyltransferase synthesizes phosphatidylglycerophosphate (PGP). Sixth, phosphatidylglycerophosphatase and protein-tyrosine phosphatase dephosphorylates PGP to form phosphatidylglycerol (PG). Last, cardiolipin synthase catalyzes the synthesis of cardiolipin by transferring a phosphatidyl group from a second CDP-diacylglycerol to PG. It requires a divalent metal cation cofactor.